tRNA charging in an organism or community that the file does not name
Subsystem of ModelinRefCondition_utp_c (bgoli/cbmpy-dev), a genome-scale metabolic model of an organism or community that the file does not name. It holds 19 reactions.
The model file names no subsystems; reactions are grouped by the subsystem or pathway that their identifiers have in BiGG, VMH, KEGG or MetaCyc, so a group may be only a fragment of its pathway.

1. Seryl-tRNA synthetase (SERTRS), EC 6.1.1.11
   ATP + L-Serine + tRNA(Ser) -> Diphosphate + AMP + L-Seryl-tRNA(Ser)  (cytosol)

2. Threonyl-tRNA synthetase (THRTRS), EC 6.1.1.3
   ATP + L-Threonine + tRNA(Thr) -> Diphosphate + AMP + L-Threonyl-tRNA(Thr)  (cytosol)

3. Prolyl-tRNA synthetase (PROTRS), EC 6.1.1.15
   ATP + L-Proline + tRNA(Pro) -> Diphosphate + AMP + L-Prolyl-tRNA(Pro)  (cytosol)

4. Tryptophanyl-tRNA synthetase (TRPTRS), EC 6.1.1.2
   ATP + L-Tryptophan + tRNA(Trp) -> Diphosphate + AMP + L-Tryptophanyl-tRNA(Trp)  (cytosol)

5. Aspartyl-tRNA synthetase (ASPTRS), EC 6.1.1.12, 6.1.1.23
   ATP + L-Aspartate + tRNA(Asp) -> Diphosphate + AMP + L-Aspartyl-tRNA(Asp)  (cytosol)

6. Alanyl-tRNA synthetase (ALATRS), EC 6.1.1.7
   ATP + L-Alanine + tRNA(Ala) -> Diphosphate + AMP + L-Alanyl-tRNA(Ala)  (cytosol)

7. Asparaginyl-tRNA synthetase (ASNTRS), EC 6.1.1.22
   ATP + L-Asparagine + tRNA(Asn) -> Diphosphate + AMP + L-Asparaginyl-tRNA(Asn)  (cytosol)

8. Arginyl-tRNA synthetase (ARGTRS), EC 6.1.1.19
   ATP + L-Arginine + tRNA(Arg) -> Diphosphate + AMP + L-Arginyl-tRNA(Arg)  (cytosol)

9. Lysyl-tRNA synthetase (LYSTRS), EC 6.1.1.6
   ATP + L-Lysine + tRNA(Lys) -> Diphosphate + AMP + L-Lysine-tRNA (Lys)  (cytosol)

10. Isoleucyl-tRNA synthetase (ILETRS), EC 6.1.1.5
   ATP + L-Isoleucine + tRNA(Ile) -> Diphosphate + AMP + L-Isoleucyl-tRNA(Ile)  (cytosol)

11. Leucyl-tRNA synthetase (LEUTRS), EC 6.1.1.4
   ATP + L-Leucine + tRNA(Leu) -> Diphosphate + AMP + L-Leucyl-tRNA(Leu)  (cytosol)

12. Glycyl-tRNA synthetase (GLYTRS), EC 6.1.1.14
   ATP + Glycine + tRNA(Gly) -> Diphosphate + AMP + Glycyl-tRNA(Gly)  (cytosol)

13. Histidyl-tRNA synthetase (HISTRS), EC 6.1.1.21
   ATP + L-Histidine + tRNA(His) -> Diphosphate + AMP + L-Histidyl-tRNA(His)  (cytosol)

14. Cysteinyl-tRNA synthetase (CYSTRS), EC 6.1.1.15, 6.1.1.16
   ATP + L-Cysteine + tRNA(Cys) -> Diphosphate + AMP + L-Cysteinyl-tRNA(Cys)  (cytosol)

15. Methionyl-tRNA synthetase (METTRS), EC 6.1.1.10
   ATP + L-Methionine + tRNA(Met) -> Diphosphate + AMP + L-Methionyl-tRNA (Met)  (cytosol)

16. Methionyl-tRNA formyltransferase (FMETTRS), EC 2.1.2.9
   10-Formyltetrahydrofolate + L-Methionyl-tRNA (Met) -> H+ + 5,6,7,8-Tetrahydrofolate + N-Formylmethionyl-tRNA  (cytosol)

17. tyrosyl-tRNA synthetase (TYRTRS), EC 6.1.1.1
   ATP + L-Tyrosine + tRNA(Tyr) -> Diphosphate + AMP + L-Tyrosyl-tRNA(Tyr)  (cytosol)

18. Valyl-tRNA synthetase (VALTRS), EC 6.1.1.9
   ATP + L-Valine + tRNA(Val) -> Diphosphate + AMP + L-Valyl-tRNA(Val)  (cytosol)

19. Phenylalanyl-tRNA synthetase (PHETRS), EC 6.1.1.20
   ATP + L-Phenylalanine + tRNA(Phe) <-> Diphosphate + AMP + L-Phenylalanyl-tRNA(Phe)  (cytosol)